A KEGG organism pathway
Organism: Streptococcus thermophilus ND03 (Prokaryotes > Bacteria > Bacilli > Streptococcus)
Projected from a reference pathway through KEGG orthologs, so not all of it need apply to this organism.

Genes
- STND_0166: Glycosyl transferase, group 4 family protein [K02851; EC 2.7.8.33, 2.7.8.35]

The pathway described above: O-Antigen repeat unit biosynthesis - Streptococcus thermophilus ND03
KEGG pathway stn00542
Class: Metabolism > Glycan biosynthesis and metabolism

O-antigen is a repetitive glycan polymer synthesized as the most variable part in the lipopolysaccharide (LPS) biosynthesis (map00541). Structural diversity of O-antigen repeat units results from genetic diversity as summarized here for completely sequenced Escherichia coli genomes, many of which are for pathogenic strains.
